superpathway of glyoxylate cycle and fatty acid degradation in an organism or community that the file does not name
Subsystem of output_orthofinder_from_sf301 (PaulineGHG/aucomana), a genome-scale metabolic model of an organism or community that the file does not name. It holds 3 reactions and 6 genes.

reaction | equation | compartment | EC | gene rule | PMID
fumarase B, fumarate hydratase Class I | (S)-malate <-> H2O + fumarate | cytosol | - | (ECIAI1_1663) or (ECIAI1_1662) or (ECIAI1_4352) | -
malate dehydrogenase | (S)-malate + NAD+ <-> oxaloacetate + NADH + H+ | cytosol | - | (ECIAI1_3378) or (ECIAI1_1483) | -
phosphoenolpyruvate carboxykinase | oxaloacetate + ATP -> phosphoenolpyruvate + ADP + CO2 | cytosol | - | ECIAI1_3544 | -

Genes: ECIAI1_1663, ECIAI1_1662, ECIAI1_4352, ECIAI1_3378, ECIAI1_1483, ECIAI1_3544